Cardiolipin Biosynthesis CL(13:0/21:0/23:0/25:0) (PW272100)

Organism: Mus musculus
Category: Metabolic
Propagated by homology from PW197609

Summary
Cardiolipin (CL) is an important component of the inner mitochondrial membrane where it constitutes about 20% of the total lipid composition. It is essential for the optimal function of numerous enzymes that are involved in mitochondrial energy metabolism (Wikipedia). Cardiolipin biosynthesis occurs mainly in the mitochondria, but there also exists an alternative synthesis route for CDP-diacylglycerol that takes place in the endoplasmic reticulum. This second route may supplement this pathway. All membrane-localized enzymes are coloured dark green in the image. First, dihydroxyacetone phosphate (or glycerone phosphate) from glycolysis is used by the cytosolic enzyme glycerol-3-phosphate dehydrogenase [NAD(+)] to synthesize sn-glycerol 3-phosphate. Second, the mitochondrial outer membrane enzyme glycerol-3-phosphate acyltransferase esterifies an acyl-group to the sn-1 position of sn-glycerol 3-phosphate to form 1-acyl-sn-glycerol 3-phosphate (lysophosphatidic acid or LPA). Third, the enzyme 1-acyl-sn-glycerol-3-phosphate acyltransferase converts LPA into phosphatidic acid (PA or 1,2-diacyl-sn-glycerol 3-phosphate) by esterifying an acyl-group to the sn-2 position of the glycerol backbone. PA is then transferred to the inner mitochondrial membrane to continue cardiolipin synthesis. Fourth, magnesium-dependent phosphatidate cytidylyltransferase catalyzes the conversion of PA into CDP-diacylglycerol. Fifth, CDP-diacylglycerol--glycerol-3-phosphate 3-phosphatidyltransferase synthesizes phosphatidylglycerophosphate (PGP). Sixth, phosphatidylglycerophosphatase and protein-tyrosine phosphatase dephosphorylates PGP to form phosphatidylglycerol (PG). Last, cardiolipin synthase catalyzes the synthesis of cardiolipin by transferring a phosphatidyl group from a second CDP-diacylglycerol to PG. It requires a divalent metal cation cofactor.

Reactions among these elements
1. Dihydroxyacetone phosphate + NADH => Glycerol 3-phosphate + NAD; catalysed by Glycerol-3-phosphate dehydrogenase [NAD(+)], cytoplasmic (Gpd1)

Proteins
Glycerol-3-phosphate dehydrogenase [NAD(+)], cytoplasmic (Gpd1, P13707); Glycerol-3-phosphate dehydrogenase [NAD(+)], cytoplasmic (Gpd1, Q5DTS5); 1-Acyl-sn-glycerol-3-phosphate acyltransferase epsilon (Agpat5, Q9D1E8); 1-acyl-sn-glycerol-3-phosphate acyltransferase epsilon (Agpat5, Q8CGN6); Phosphatidate cytidylyltransferase 2 (Cds2, Q99L43); Phosphatidate cytidylyltransferase 2 (Cds2, Q6NSU1); CDP-diacylglycerol--glycerol-3-phosphate 3-phosphatidyltransferase, mitochondrial (Pgs1, Q8BHF7); CDP-diacylglycerol--glycerol-3-phosphate 3-phosphatidyltransferase, mitochondrial (Pgs1, Q8R4R7); Phosphatidylglycerophosphatase and protein-tyrosine phosphatase 1 (Ptpmt1, Q66GT5); Phosphatidylglycerophosphatase and protein-tyrosine phosphatase 1 (Ptpmt1, Q9D622); Glycerol-3-phosphate acyltransferase

Genes in the diagram
Gpam

Metabolites
Coenzyme A; Cytidine monophosphate; Cytidine triphosphate; Dihydroxyacetone phosphate; Glycerol 3-phosphate; Heneicosanoyl-CoA; Hydrogen Ion; NAD; NADH; PG(16:0/16:0); Phosphate; Pyrophosphate; Tridecanoyl-CoA; Water